One subsystem of Klebsiella_oxytoca_Metacyc (JunGeng/Microbiota-D3), a genome-scale metabolic model of Klebsiella oxytoca: 7 reactions and 8 genes.

1. isochorismate synthase;vibriobactin-specific isochorismate synthase, EC 5.4.4.2
   chorismate <-> isochorismate  (system)
   Genes: WP_032748646.1 or WP_047723166.1

2. 2-succinyl-6-hydroxy-2,4-cyclohexadiene-1-carboxylate synthase;2-succinyl-5-enolpyruvyl-6-hydroxy-3-cyclohexene-1-carboxylate synthase, EC 2.2.1.9
   2-oxoglutarate + isochorismate + H+ -> CO2 + 2-succinyl-5-enolpyruvoyl-6-hydroxy-3-cyclohexene-1-carboxylate  (system)
   Genes: WP_047723167.1

3. (1R,6R)-2-succinyl-6-hydroxy-2,4-cyclohexadiene-1-carboxylate synthase, EC 4.2.99.20
   2-succinyl-5-enolpyruvoyl-6-hydroxy-3-cyclohexene-1-carboxylate -> (1R,6R)-6-hydroxy-2-succinylcyclohexa-2,4-diene-1-carboxylate + pyruvate  (system)
   Genes: WP_032750726.1

4. o-succinylbenzoate synthase;O-succinylbenzoate synthase, EC 4.2.1.113
   (1R,6R)-6-hydroxy-2-succinylcyclohexa-2,4-diene-1-carboxylate -> 2-succinylbenzoate + H2O  (system)
   Genes: WP_032750724.1

5. 2-succinylbenzoate--CoA ligase;o-succinylbenzoatemdashCoA ligase;o-succinylbenzoate--CoA ligase;O-succinylbenzoate-CoA ligase, EC 6.2.1.26
   ATP + CoA + 2-succinylbenzoate -> AMP + 4-(2'-carboxyphenyl)-4-oxobutyryl-CoA + diphosphate  (system)
   Genes: WP_047723170.1

6. 1,4-dihydroxy-2-naphthoyl-CoA synthase, EC 4.1.3.36
   4-(2'-carboxyphenyl)-4-oxobutyryl-CoA + H+ -> 1,4-dihydroxy-2-naphthoyl-CoA + H2O  (system)
   Genes: WP_004123101.1

7. 1,4-dihydroxy-2-naphthoyl-CoA hydrolase;1,4-dihydroxy-2-naphthoyl-CoA thiolesterase;1,4-dihydroxy-2-naphthoyl-CoA thioesterase, EC 3.1.2.28
   1,4-dihydroxy-2-naphthoyl-CoA + H2O -> CoA + 1,4-dihydroxy-2-naphthoate + H+  (system)
   Genes: WP_032749885.1

Subsystem: 2-carboxy-1,4-naphthoquinol biosynthesis